Pathway: Metabolic pathways - Rhizobium bangladeshense (part 8 of 9)
KEGG pathway rban01100
Organism: Rhizobium bangladeshense (Prokaryotes > Bacteria > Alphaproteobacteria > Rhizobium)
Derived from the reference map by orthology, which does not show that the pathway is active here.
Only part of this genome's gene assignments is listed here.

## Further reactions
- Nicotinate D-ribonucleotide <=> Nicotinate D-ribonucleoside. Nicotinate D-ribonucleotide + H2O <=> Nicotinate D-ribonucleoside + Orthophosphate (R03346, EC 3.1.3.5). Catalysed by 5'/3'-nucleotidase: surE; 5'-nucleotidase / UDP-sugar diphosphatase: J2J98_18085.
- Nicotinate D-ribonucleoside <=> Nicotinate. Nicotinate D-ribonucleoside + Orthophosphate <=> Nicotinate + alpha-D-Ribose 1-phosphate + H+ (R02295, EC 2.4.2.1). Catalysed by purine-nucleoside phosphorylase: J2J98_00975.
- NAD+ <=> NADP+. ATP + NAD+ <=> ADP + NADP+ (R00104, EC 2.7.1.23). Catalysed by NAD+ kinase: J2J98_08220.
- NAD+ <=> NADP+. NADPH + NAD+ <=> NADP+ + NADH (R00112, EC 1.6.1.1). Catalysed by NAD(P) transhydrogenase: sthA (J2J98_09345).
- NAD+ <=> NADP+. NADPH + NAD+ + H+ <=> NADP+ + NADH + H+ (R13176, EC 7.1.1.1). Catalysed by proton-translocating NAD(P)+ transhydrogenase subunit alpha: J2J98_18375, J2J98_18380; proton-translocating NAD(P)+ transhydrogenase subunit beta: J2J98_18370.
- dGDP <=> dGTP. dGTP + Pyruvate <=> dGDP + Phosphoenolpyruvate (R01858, EC 2.7.1.40). Catalysed by pyruvate kinase: pyk.
- dGDP <=> dGMP. ATP + dGMP <=> ADP + dGDP (R02090, EC 2.7.4.8). Catalysed by guanylate kinase: gmk.
- dCDP <=> dCMP. ATP + dCMP <=> ADP + dCDP (R01665, EC 2.7.4.25). Catalysed by CMP/dCMP kinase: J2J98_00495.
- Links Enzyme N6-(lipoyl)lysine + 4-Methyl-2-oxopentanoate and [Dihydrolipoyllysine-residue (2-methylpropanoyl)transferase] S-(3-methylbutanoyl)dihydrolipoyllysine. 4-Methyl-2-oxopentanoate + Enzyme N6-(lipoyl)lysine <=> [Dihydrolipoyllysine-residue (2-methylpropanoyl)transferase] S-(3-methylbutanoyl)dihydrolipoyllysine + CO2 (R01702, EC 1.2.4.4). Catalysed by 2-oxoisovalerate dehydrogenase E1 component subunit alpha: J2J98_28090; 2-oxoisovalerate dehydrogenase E1 component subunit beta: J2J98_28095.
- L-Alanine <=> Pyruvate. L-Alanine + NAD+ + H2O <=> Pyruvate + Ammonia + NADH + H+ (R00396, EC 1.4.1.1). Catalysed by alanine dehydrogenase: ald (J2J98_08995).
- L-Alanine <=> D-Alanine (R00401, EC 5.1.1.1). Catalysed by alanine racemase: alr (J2J98_07165), alr (J2J98_22840).
- 2,3-Dihydroxytoluene <=> 2-Hydroxy-6-keto-2,4-heptadienoate. 2,3-Dihydroxytoluene + Oxygen <=> 2-Hydroxy-6-keto-2,4-heptadienoate (R04089, EC 1.13.11.2). Catalysed by catechol 2,3-dioxygenase: J2J98_06160.
- Formate <=> CO2. Formate + NAD+ <=> H+ + CO2 + NADH (R00519, EC 1.17.1.9). Catalysed by formate dehydrogenase major subunit: fdhF (J2J98_19635); formate dehydrogenase iron-sulfur subunit: J2J98_19640; formate dehydrogenase subunit delta: J2J98_19625; formate dehydrogenase subunit gamma: J2J98_19645.
- 4-Guanidinobutanamide <=> 4-Guanidinobutanoate. 4-Guanidinobutanamide + H2O <=> 4-Guanidinobutanoate + Ammonia (R03180, EC 3.5.1.4). Catalysed by amidase: J2J98_29885, J2J98_30065.
- D-Arginine <=> 5-Guanidino-2-oxopentanoate. D-Arginine + 2-Oxo acid <=> 5-Guanidino-2-oxopentanoate + D-Amino acid (R02924, EC 2.6.1.21). Catalysed by D-alanine transaminase: J2J98_10100.
- Indole <=> L-Tryptophan. L-Serine + Indole <=> L-Tryptophan + H2O (R00674, EC 4.2.1.20). Catalysed by tryptophan synthase alpha chain: trpA; tryptophan synthase beta chain: trpB.
- 3-Dehydroshikimate <=> Shikimate. Shikimate + PQQ <=> 3-Dehydroshikimate + PQQH2 (R02415, EC 1.1.5.8). Catalysed by quinate dehydrogenase (quinone): J2J98_17125.
- 3-Dehydroshikimate <=> Shikimate. Shikimate + NAD+ <=> 3-Dehydroshikimate + NADH + H+ (R06847, EC 1.1.1.24). Catalysed by quinate/shikimate dehydrogenase (NAD+): J2J98_29090.
- Pyridoxal phosphate <=> Pyridoxamine phosphate. Pyridoxamine phosphate + H2O + Oxygen <=> Pyridoxal phosphate + Ammonia + Hydrogen peroxide (R00277, EC 1.4.3.5). Catalysed by pyridoxamine 5'-phosphate oxidase: pdxH, J2J98_22190.
- Pyridoxamine phosphate <=> Pyridoxamine. ATP + Pyridoxamine <=> ADP + Pyridoxamine phosphate (R02493, EC 2.7.1.35). Catalysed by pyridoxine kinase: pdxY.
- D-Gluconic acid <=> D-Glucono-1,5-lactone. D-Glucono-1,5-lactone + H2O <=> D-Gluconic acid (R01519, EC 3.1.1.17). Catalysed by gluconolactonase: J2J98_18865, J2J98_22635.
- D-Glucono-1,5-lactone <=> D-Glucose. D-Glucose + Ubiquinone <=> D-Glucono-1,5-lactone + Ubiquinol (R06620, EC 1.1.5.2). Catalysed by quinoprotein glucose dehydrogenase: J2J98_06075.
- D-Gluconic acid <=> 6-Phospho-D-gluconate. ATP + D-Gluconic acid <=> ADP + 6-Phospho-D-gluconate (R01737, EC 2.7.1.12). Catalysed by gluconokinase: J2J98_03685.
- 2-Dehydro-3-deoxy-D-gluconate <=> (4S)-4,6-Dihydroxy-2,5-dioxohexanoate. 2-Dehydro-3-deoxy-D-gluconate + NAD+ <=> (4S)-4,6-Dihydroxy-2,5-dioxohexanoate + NADH + H+ (R01542, EC 1.1.1.127). Catalysed by 2-dehydro-3-deoxy-D-gluconate 5-dehydrogenase: kduD (J2J98_25740).
- O-Phospho-L-serine <=> L-Cysteine. O-Phospho-L-serine + Hydrogen sulfide <=> L-Cysteine + Orthophosphate (R07274, EC 2.5.1.47). Catalysed by cysteine synthase: cysK, J2J98_09030.
- Thiamine <=> 5-(2-Hydroxyethyl)-4-methylthiazole + 4-Amino-5-hydroxymethyl-2-methylpyrimidine. Thiamine + H2O <=> 4-Amino-5-hydroxymethyl-2-methylpyrimidine + 5-(2-Hydroxyethyl)-4-methylthiazole + H+ (R02133, EC 3.5.99.2). Catalysed by thiaminase (transcriptional activator TenA): tenA (J2J98_01245).
- 4-Amino-5-aminomethyl-2-methylpyrimidine <=> 4-Amino-5-hydroxymethyl-2-methylpyrimidine. 4-Amino-5-aminomethyl-2-methylpyrimidine + H2O <=> 4-Amino-5-hydroxymethyl-2-methylpyrimidine + Ammonia (R09993, EC 3.5.99.2). Catalysed by thiaminase (transcriptional activator TenA): tenA.
- Tryptamine <=> Indole-3-acetaldehyde. Tryptamine + H2O + Oxygen <=> Indole-3-acetaldehyde + Ammonia + Hydrogen peroxide (R02173, EC 1.4.3.4). Catalysed by monoamine oxidase: J2J98_25775.
- Thymine <=> Thymidine. Thymidine + Orthophosphate <=> Thymine + 2-Deoxy-D-ribose 1-phosphate (R01570, EC 2.4.2.4). Catalysed by thymidine phosphorylase: deoA (J2J98_00985).
- Thymidine <=> dTMP. ATP + Thymidine <=> ADP + dTMP (R01567, EC 2.7.1.21). Catalysed by thymidine kinase: J2J98_15530.
- dTTP <=> dTMP. dTTP + H2O <=> dTMP + Diphosphate (R11323, EC 3.6.1.9, 3.6.1.-). Catalysed by nucleoside triphosphate diphosphatase: mazG; nucleoside triphosphate pyrophosphatase: J2J98_00015, J2J98_02840.
- Thymidine <=> dTMP. dTMP + H2O <=> Thymidine + Orthophosphate (R01569, EC 3.1.3.5, 3.1.3.89). Catalysed by 5'/3'-nucleotidase: surE; 5'-nucleotidase: J2J98_07015; 5'-nucleotidase / UDP-sugar diphosphatase: J2J98_18085.
- 3-Hydroxypimeloyl-CoA <=> 3-Oxopimeloyl-CoA. 3-Hydroxypimeloyl-CoA + NAD+ <=> 3-Oxopimeloyl-CoA + NADH + H+ (R05305, EC 1.1.1.35). Catalysed by 3-hydroxyacyl-CoA dehydrogenase / enoyl-CoA hydratase / 3-hydroxybutyryl-CoA epimerase: J2J98_02715.
- Biotin <=> Biotinyl-5'-AMP. ATP + Biotin <=> Diphosphate + Biotinyl-5'-AMP (R01074, EC 6.3.4.15). Catalysed by BirA family transcriptional regulator, biotin operon repressor / biotin---[acetyl-CoA-carboxylase] ligase: J2J98_08050.
- Biotinyl-5'-AMP <=> Holo-[carboxylase]. Biotinyl-5'-AMP + Apo-[carboxylase] <=> AMP + Holo-[carboxylase] (R05145, EC 6.3.4.15). Catalysed by BirA family transcriptional regulator, biotin operon repressor / biotin---[acetyl-CoA-carboxylase] ligase: J2J98_08050.
- (S)-Allantoin <=> (R)(-)-Allantoin (R03925, EC 5.1.99.3). Catalysed by allantoin racemase: J2J98_14675.
- (S)-Ureidoglycine <=> (S)-Ureidoglycolate. (S)-Ureidoglycine + H2O <=> (S)-Ureidoglycolate + Ammonia (R05554, EC 3.5.3.26). Catalysed by (S)-ureidoglycine aminohydrolase: J2J98_25510.
- (S)-Ureidoglycolate <=> Urea. (S)-Ureidoglycolate <=> Glyoxylate + Urea (R00776, EC 4.3.2.3). Catalysed by ureidoglycolate lyase: J2J98_15800.
- Urea <=> Urea-1-carboxylate. ATP + Urea + HCO3- <=> ADP + Orthophosphate + Urea-1-carboxylate (R00774, EC 6.3.4.6). Catalysed by urea/guanidine carboxylase: uca (J2J98_28460).
- Urea-1-carboxylate <=> CO2. Urea-1-carboxylate + H2O <=> 2 CO2 + 2 Ammonia (R00005, EC 3.5.1.54). Catalysed by allophanate hydrolase: atzF (J2J98_28465).
- Urea <=> HCO3-. Urea + 2 H2O <=> HCO3- + 2 Ammonia (R13420, EC 3.5.1.5). Catalysed by urease subunit alpha: ureC (J2J98_16695); urease subunit beta: J2J98_16710; urease subunit gamma: J2J98_16720.
- HCO3- <=> CO2. HCO3- + H+ <=> CO2 + H2O (R10092, EC 4.2.1.1). Catalysed by carbonic anhydrase: J2J98_20845.
- alpha-Maltose 1-phosphate <=> Amylose. alpha-Maltose 1-phosphate + Amylose(n) <=> Orthophosphate + Amylose(n+2) (R09994, EC 2.4.99.16). Catalysed by starch synthase (maltosyl-transferring): J2J98_23520.
- Starch <=> alpha-D-Glucose. Starch + H2O <=> D-Glucose + Starch (R01790, EC 3.2.1.3). Catalysed by glucoamylase: J2J98_22815.
- Starch <=> Dextrin. Starch <=> Dextrin + Maltose (R02112, EC 3.2.1.1). Catalysed by maltose alpha-D-glucosyltransferase / alpha-amylase: J2J98_11335, J2J98_16580, treS (J2J98_23525).
- Maltodextrin <=> Maltose. Maltodextrin + H2O <=> Maltose (R11262, EC 3.2.1.1). Catalysed by maltose alpha-D-glucosyltransferase / alpha-amylase: J2J98_11335, J2J98_16580, treS.
- Maltose <=> D-Glucose. Maltose + H2O <=> 2 D-Glucose (R00028, EC 3.2.1.20). Catalysed by alpha-glucosidase: J2J98_03490, J2J98_15585.
- Maltose <=> alpha,alpha-Trehalose (R01557, EC 5.4.99.16). Catalysed by maltose alpha-D-glucosyltransferase / alpha-amylase: J2J98_11335, J2J98_16580, treS.
- Maltose <=> D-Glucose. Amylose + n D-Glucose <=> n Maltose (R05196, EC 2.4.1.25). Catalysed by 4-alpha-glucanotransferase: malQ.
- Tetrahydrobiopterin <=> 4a-Hydroxytetrahydrobiopterin. L-Phenylalanine + Tetrahydrobiopterin + Oxygen <=> L-Tyrosine + 4a-Hydroxytetrahydrobiopterin (R07211, EC 1.14.16.1). Catalysed by phenylalanine-4-hydroxylase: J2J98_08695.
- 4a-Hydroxytetrahydrobiopterin <=> Dihydrobiopterin. 4a-Hydroxytetrahydrobiopterin <=> Dihydrobiopterin + H2O (R04734, EC 4.2.1.96). Catalysed by 4a-hydroxytetrahydrobiopterin dehydratase: J2J98_20015.
- Tetrahydrobiopterin <=> 7,8-Dihydrobiopterin. Tetrahydrobiopterin + NADP+ <=> 7,8-Dihydrobiopterin + NADPH + H+ (R11765, EC 1.5.1.3). Catalysed by dihydrofolate reductase: J2J98_14100.
- Naringenin 7-O-beta-D-glucoside <=> Naringin. Naringin + H2O <=> Naringenin 7-O-beta-D-glucoside + beta-L-Rhamnose (R13064, EC 3.2.1.40). Catalysed by alpha-L-rhamnosidase: J2J98_27980.
- Naringenin <=> Naringenin 7-O-beta-D-glucoside. Naringenin 7-O-beta-D-glucoside + H2O <=> Naringenin + beta-D-Glucose (R13081, EC 3.2.1.21). Catalysed by beta-glucosidase: J2J98_22675; beta-glucosidase: J2J98_18535.
- Tyramine <=> 4-Hydroxyphenylacetaldehyde. Tyramine + H2O + Oxygen <=> 4-Hydroxyphenylacetaldehyde + Ammonia + Hydrogen peroxide (R02382, EC 1.4.3.21, 1.4.3.4). Catalysed by monoamine oxidase: J2J98_25775; primary-amine oxidase: J2J98_22585.
- 1,3-Diaminopropane <=> 3-Aminopropanal. 1,3-Diaminopropane + Oxygen + H2O <=> 3-Aminopropanal + Ammonia + Hydrogen peroxide (R03139, EC 1.4.3.21). Catalysed by primary-amine oxidase: J2J98_22585.
- (S)-4-Hydroxymandelonitrile <=> Dhurrin. Dhurrin + H2O <=> (S)-4-Hydroxymandelonitrile + beta-D-Glucose (R10035, EC 3.2.1.21). Catalysed by beta-glucosidase: J2J98_22675; beta-glucosidase: J2J98_18535.
- Reduced FMN <=> FMN. Reduced FMN + NADP+ <=> FMN + NADPH + H+ (R05706, EC 1.5.1.38). Catalysed by FMN reductase: msuE.
- Reduced FMN <=> Dimethylbenzimidazole. Reduced FMN + Oxygen <=> Dimethylbenzimidazole + D-Erythrose 4-phosphate + H2O (R09083, EC 1.13.11.79). Catalysed by 5,6-dimethylbenzimidazole synthase: bluB (J2J98_11845).
- Formaldehyde <=> Formate. Formaldehyde + NAD+ + H2O <=> Formate + NADH + H+ (R00604, EC 1.2.1.46). Catalysed by glutathione-independent formaldehyde dehydrogenase: fdhA (J2J98_28765).
- Formaldehyde <=> S-(Hydroxymethyl)glutathione. Glutathione + Formaldehyde <=> S-(Hydroxymethyl)glutathione (R06982, EC 4.4.1.22). Catalysed by S-(hydroxymethyl)glutathione synthase: gfa (J2J98_23015).
- S-(Hydroxymethyl)glutathione <=> S-Formylglutathione. S-(Hydroxymethyl)glutathione + NAD+ <=> S-Formylglutathione + NADH + H+ (R06983, EC 1.1.1.284). Catalysed by S-(hydroxymethyl)glutathione dehydrogenase / alcohol dehydrogenase: J2J98_11180, J2J98_23005.
- S-Formylglutathione <=> Formate. S-Formylglutathione + H2O <=> Formate + Glutathione (R00527, EC 3.1.2.12). Catalysed by S-formylglutathione hydrolase: fghA (J2J98_23010).
- Methylamine <=> N-Methyl-L-glutamate. Methylamine + L-Glutamate <=> Ammonia + N-Methyl-L-glutamate (R01586, EC 2.1.1.21). Catalysed by methylamine---glutamate N-methyltransferase subunit A: J2J98_25895; methylamine---glutamate N-methyltransferase subunit B: J2J98_25890; methylamine---glutamate N-methyltransferase subunit C: J2J98_25885.
- N-Methyl-L-glutamate <=> Formaldehyde. N-Methyl-L-glutamate + Acceptor + H2O <=> L-Glutamate + Formaldehyde + Reduced acceptor (R00609, EC 1.5.99.5). Catalysed by methylglutamate dehydrogenase subunit A: J2J98_25910; methylglutamate dehydrogenase subunit B: J2J98_25915.
- Trimethylamine <=> Trimethylamine N-oxide. Trimethylamine + NADPH + H+ + Oxygen <=> Trimethylamine N-oxide + NADP+ + H2O (R05623, EC 1.14.13.148). Catalysed by trimethylamine monooxygenase: J2J98_25845.
- Molybdoenzyme molybdenum cofactor <=> Guanylyl molybdenum cofactor. Molybdoenzyme molybdenum cofactor + GTP <=> Guanylyl molybdenum cofactor + Diphosphate (R11581, EC 2.7.7.77). Catalysed by molybdenum cofactor guanylyltransferase: mobA (J2J98_12055).
- Ureidoacrylate <=> Aminoacrylate. Ureidoacrylate + H2O <=> Aminoacrylate + Carbamate (R09980, EC 3.5.1.110). Catalysed by ureidoacrylate peracid hydrolase: J2J98_11945.
- Dopamine <=> 3,4-Dihydroxyphenylacetaldehyde. Dopamine + H2O + Oxygen <=> 3,4-Dihydroxyphenylacetaldehyde + Ammonia + Hydrogen peroxide (R04300, EC 1.4.3.21, 1.4.3.4). Catalysed by monoamine oxidase: J2J98_25775; primary-amine oxidase: J2J98_22585.
- 3-Methoxytyramine <=> 3-Methoxy-4-hydroxyphenylacetaldehyde. 3-Methoxytyramine + H2O + Oxygen <=> 3-Methoxy-4-hydroxyphenylacetaldehyde + Hydrogen peroxide + Ammonia (R04890, EC 1.4.3.4). Catalysed by monoamine oxidase: J2J98_25775.
- 5-Oxoproline <=> L-Glutamate. ATP + 5-Oxoproline + 2 H2O <=> ADP + Orthophosphate + L-Glutamate (R00251, EC 3.5.2.9). Catalysed by 5-oxoprolinase (ATP-hydrolysing): J2J98_25270.
- Propanoate <=> Propanoyl-CoA. ATP + Propanoate + CoA <=> AMP + Diphosphate + Propanoyl-CoA (R00925, EC 6.2.1.1, 6.2.1.17). Catalysed by acetyl-CoA synthetase: J2J98_19175, acs; propionyl-CoA synthetase: J2J98_20900.
- Propanoate <=> Propanoyl-CoA. Acetyl-CoA + Propanoate <=> Acetate + Propanoyl-CoA (R00928, EC 2.8.3.1). Catalysed by propionate CoA-transferase: J2J98_08560, J2J98_23835.
- Propanoate <=> Propanoyl phosphate. ATP + Propanoate <=> ADP + Propanoyl phosphate (R01353, EC 2.7.2.1). Catalysed by acetate kinase: J2J98_17440.
- myo-Inositol 4-phosphate <=> myo-Inositol. myo-Inositol 4-phosphate + H2O <=> myo-Inositol + Orthophosphate (R01186, EC 3.1.3.25). Catalysed by myo-inositol-1(or 4)-monophosphatase: J2J98_04130, J2J98_17850, J2J98_29145, J2J98_30125.
- Glycerone <=> Glycerone phosphate. Phosphoenolpyruvate + Glycerone <=> Pyruvate + Glycerone phosphate (R01012, EC 2.7.1.121). Catalysed by phosphoenolpyruvate---glycerone phosphotransferase subunit DhaK: dhaK (J2J98_12745), dhaK (J2J98_22080); phosphoenolpyruvate---glycerone phosphotransferase subunit DhaL: dhaL (J2J98_12720), dhaL (J2J98_22085); phosphoenolpyruvate---glycerone phosphotransferase subunit DhaM: J2J98_12725.
- 4-Aminobutyraldehyde <=> 4-Aminobutanoate. 4-Aminobutyraldehyde + NADP+ + H2O <=> 4-Aminobutanoate + NADPH + H+ (R01986, EC 1.2.1.3). Catalysed by aldehyde dehydrogenase (NAD+): J2J98_08845, J2J98_23265.
- 4-Aminobutyraldehyde <=> 4-Aminobutanoate. 4-Aminobutyraldehyde + NAD+ + H2O <=> 4-Aminobutanoate + NADH + H+ (R02549, EC 1.2.1.19, 1.2.1.3). Catalysed by aldehyde dehydrogenase (NAD+): J2J98_08845, J2J98_23265; aminobutyraldehyde dehydrogenase: J2J98_18655.
- N-Methylputrescine <=> 1-Methylpyrrolinium. N-Methylputrescine + Oxygen + H+ <=> 1-Methylpyrrolinium + Hydrogen peroxide + Ammonia (R04027, EC 1.4.3.21). Catalysed by primary-amine oxidase: J2J98_22585.
- Putrescine <=> 4-Aminobutyraldehyde. Putrescine + Pyruvate <=> 4-Aminobutyraldehyde + L-Alanine (R08714, EC 2.6.1.113). Catalysed by putrescine---pyruvate transaminase: J2J98_06585.
- L-Noradrenaline <=> 3,4-Dihydroxymandelaldehyde. L-Noradrenaline + H2O + Oxygen <=> 3,4-Dihydroxymandelaldehyde + Ammonia + Hydrogen peroxide (R02532, EC 1.4.3.4). Catalysed by monoamine oxidase: J2J98_25775.
- 3,4-Dihydroxymandelaldehyde <=> L-Adrenaline. L-Adrenaline + H2O + Oxygen <=> 3,4-Dihydroxymandelaldehyde + Methylamine + Hydrogen peroxide (R02919, EC 1.4.3.4). Catalysed by monoamine oxidase: J2J98_25775.
- L-Metanephrine <=> 3-Methoxy-4-hydroxyphenylglycolaldehyde. L-Metanephrine + H2O + Oxygen <=> 3-Methoxy-4-hydroxyphenylglycolaldehyde + Hydrogen peroxide + Methylamine (R04894, EC 1.4.3.4). Catalysed by monoamine oxidase: J2J98_25775.
- 3,4-Dihydroxymandelaldehyde <=> 3,4-Dihydroxyphenylethyleneglycol. 3,4-Dihydroxyphenylethyleneglycol + NAD+ <=> 3,4-Dihydroxymandelaldehyde + NADH + H+ (R04880, EC 1.1.1.1). Catalysed by alcohol dehydrogenase: J2J98_05975, J2J98_12390; S-(hydroxymethyl)glutathione dehydrogenase / alcohol dehydrogenase: J2J98_11180, J2J98_23005; alcohol dehydrogenase, propanol-preferring: adhP, J2J98_02900, J2J98_29730.
- L-Normetanephrine <=> 3-Methoxy-4-hydroxyphenylglycolaldehyde. L-Normetanephrine + H2O + Oxygen <=> 3-Methoxy-4-hydroxyphenylglycolaldehyde + Ammonia + Hydrogen peroxide (R04893, EC 1.4.3.4). Catalysed by monoamine oxidase: J2J98_25775.
- Creatinine <=> Creatine. Creatinine + H2O <=> Creatine (R01884, EC 3.5.2.10). Catalysed by creatinine amidohydrolase: J2J98_18435, J2J98_28470.
- Creatinine <=> N-Methylhydantoin. Creatinine + H2O <=> N-Methylhydantoin + Ammonia (R02922, EC 3.5.4.21). Catalysed by cytosine/creatinine deaminase: J2J98_28495, J2J98_30085.
- L-Glutamate 5-semialdehyde <=> L-Glutamate. L-Glutamate 5-semialdehyde + NAD+ + H2O <=> L-Glutamate + NADH + H+ (R00245, EC 1.2.1.88). Catalysed by RHH-type transcriptional regulator, proline utilization regulon repressor / proline dehydrogenase / delta 1-pyrroline-5-carboxylate dehydrogenase: putA.
- 3'-Phosphoadenylyl sulfate <=> Adenylyl sulfate. 3'-Phosphoadenylyl sulfate + H2O <=> Adenylyl sulfate + Orthophosphate (R00508, EC 3.1.3.7). Catalysed by 3'(2'), 5'-bisphosphate nucleotidase: cysQ (J2J98_16800).
- D-Galactose <=> D-Galactono-1,4-lactone. D-Galactose + NAD+ <=> D-Galactono-1,4-lactone + NADH + H+ (R01094, EC 1.1.1.48). Catalysed by D-galactose 1-dehydrogenase: J2J98_07295; galactose dehydrogenase: J2J98_04195.
- D-Galactose <=> D-Galactono-1,4-lactone. D-Galactose + NADP+ <=> D-Galactono-1,4-lactone + NADPH + H+ (R01097, EC 1.1.1.120, 1.1.1.48). Catalysed by D-galactose 1-dehydrogenase: J2J98_07295; galactose dehydrogenase: J2J98_04195.
- Arabinan <=> L-Arabinose. Arabinan + H2O <=> Arabinan + L-Arabinose (R01762, EC 3.2.1.55). Catalysed by alpha-L-arabinofuranosidase: J2J98_24690.
- Lactose <=> alpha-D-Glucose + D-Galactose. Lactose + H2O <=> alpha-D-Glucose + D-Galactose (R01678, EC 3.2.1.23). Catalysed by beta-galactosidase: J2J98_18905, J2J98_21380.
- Raffinose <=> Sucrose. Raffinose + H2O <=> D-Galactose + Sucrose (R01103, EC 3.2.1.22). Catalysed by alpha-galactosidase: J2J98_24435, J2J98_24460.
- Raffinose <=> Melibiose. Raffinose + H2O <=> Melibiose + D-Fructose (R02410, EC 3.2.1.26). Catalysed by beta-fructofuranosidase: J2J98_21985, J2J98_25550.
- Melibiose <=> D-Glucose. Melibiose + H2O <=> D-Galactose + D-Glucose (R01101, EC 3.2.1.22). Catalysed by alpha-galactosidase: J2J98_24435, J2J98_24460.
- Stachyose <=> D-Gal alpha 1->6D-Gal alpha 1->6D-Glucose. Stachyose + H2O <=> D-Gal alpha 1->6D-Gal alpha 1->6D-Glucose + D-Fructose (R03635, EC 3.2.1.26). Catalysed by beta-fructofuranosidase: J2J98_21985, J2J98_25550.
- D-Gal alpha 1->6D-Gal alpha 1->6D-Glucose <=> D-Galactose. D-Gal alpha 1->6D-Gal alpha 1->6D-Glucose + H2O <=> D-Galactose + Melibiose (R05549, EC 3.2.1.22). Catalysed by alpha-galactosidase: J2J98_24435, J2J98_24460.
- Raffinose <=> Stachyose. Stachyose + H2O <=> Raffinose + D-Galactose (R03634, EC 3.2.1.22). Catalysed by alpha-galactosidase: J2J98_24435, J2J98_24460.
- sn-Glycerol 3-phosphate <=> Glycerone phosphate. sn-Glycerol 3-phosphate + NAD+ <=> Glycerone phosphate + NADH + H+ (R00842, EC 1.1.1.94). Catalysed by glycerol-3-phosphate dehydrogenase (NAD(P)+): J2J98_19865.
- sn-Glycerol 3-phosphate <=> Glycerone phosphate. sn-Glycerol 3-phosphate + NADP+ <=> Glycerone phosphate + NADPH + H+ (R00844, EC 1.1.1.94). Catalysed by glycerol-3-phosphate dehydrogenase (NAD(P)+): J2J98_19865.
- sn-Glycerol 3-phosphate <=> Glycerol. ATP + Glycerol <=> ADP + sn-Glycerol 3-phosphate (R00847, EC 2.7.1.30). Catalysed by glycerol kinase: J2J98_12005, glpK (J2J98_15700), glpK (J2J98_29440).
- sn-Glycerol 3-phosphate <=> Glycerone phosphate. sn-Glycerol 3-phosphate + FAD <=> Glycerone phosphate + FADH2 (R00848, EC 1.1.5.3). Catalysed by glycerol-3-phosphate dehydrogenase: J2J98_21325, J2J98_23750, glpD (J2J98_29405).
- sn-Glycerol 3-phosphate <=> 1-Acyl-sn-glycerol 3-phosphate. Acyl phosphate + sn-Glycerol 3-phosphate <=> 1-Acyl-sn-glycerol 3-phosphate + Orthophosphate (R12241, EC 2.3.1.275). Catalysed by acyl phosphate:glycerol-3-phosphate acyltransferase: plsY (J2J98_08170).
- 1,2-Diacyl-sn-glycerol <=> Phosphatidate. ATP + 1,2-Diacyl-sn-glycerol <=> ADP + Phosphatidate (R02240, EC 2.7.1.107). Catalysed by diacylglycerol kinase (ATP): J2J98_12235.
- N-Acetyl-D-glucosamine 6-phosphate <=> D-Glucosamine 6-phosphate. N-Acetyl-D-glucosamine 6-phosphate + H2O <=> D-Glucosamine 6-phosphate + Acetate (R02059, EC 3.5.1.25). Catalysed by N-acetylglucosamine-6-phosphate deacetylase: nagA (J2J98_20535).
- Lactosylceramide <=> Globotriaosylceramide. H2O + Globotriaosylceramide <=> D-Galactose + Lactosylceramide (R05961, EC 3.2.1.22). Catalysed by alpha-galactosidase: J2J98_24435, J2J98_24460.
- Globotriaosylceramide <=> Globoside. H2O + Globoside <=> N-Acetyl-D-galactosamine + Globotriaosylceramide (R05963, EC 3.2.1.52). Catalysed by hexosaminidase: J2J98_18775, J2J98_25725.
- GM3 <=> GM2. GM2 + H2O <=> GM3 + N-Acetyl-D-galactosamine (R06004, EC 3.2.1.52). Catalysed by hexosaminidase: J2J98_18775, J2J98_25725.
- 5-Dehydro-4-deoxy-D-glucuronate <=> (4S)-4,6-Dihydroxy-2,5-dioxohexanoate (R04383, EC 5.3.1.17). Catalysed by 4-deoxy-L-threo-5-hexosulose-uronate ketol-isomerase: kduI (J2J98_25745).
- 4-Deoxy-L-threo-hex-4-enopyranuronate <=> 5-Dehydro-4-deoxy-D-glucuronate (R13196, EC 4.2.99.25). Catalysed by unsaturated pyranuronate lyase: J2J98_25115.
- Phosphatidylethanolamine <=> Phosphatidate. Phosphatidylethanolamine + H2O <=> Ethanolamine + Phosphatidate (R02051, EC 3.1.4.4). Catalysed by phospholipase D1/2: J2J98_23710.
- CDP-diacylglycerol <=> Phosphatidylglycerophosphate. CDP-diacylglycerol + sn-Glycerol 3-phosphate <=> CMP + Phosphatidylglycerophosphate (R01801, EC 2.7.8.5). Catalysed by CDP-diacylglycerol---glycerol-3-phosphate 3-phosphatidyltransferase: pgsA (J2J98_07370).
- D-Glucose 6-phosphate <=> D-Glucose. ATP + D-Glucose <=> ADP + D-Glucose 6-phosphate (R00299, EC 2.7.1.2). Catalysed by glucokinase: J2J98_00875.
- D-Glucose 6-phosphate <=> D-Fructose 6-phosphate (R00771, EC 5.3.1.9). Catalysed by glucose-6-phosphate isomerase: pgi.
- D-Glucose 6-phosphate <=> 1D-myo-Inositol 3-phosphate (R07324, EC 5.5.1.4). Catalysed by myo-inositol-1-phosphate synthase: J2J98_13790.
- D-Ornithine <=> 5-Amino-2-oxopentanoic acid. D-Ornithine + 2-Oxo acid <=> 5-Amino-2-oxopentanoic acid + D-Amino acid (R02459, EC 2.6.1.21). Catalysed by D-alanine transaminase: J2J98_10100.
- Lactosylceramide <=> Glucosylceramide. Lactosylceramide + H2O <=> Glucosylceramide + D-Galactose (R03355, EC 3.2.1.23). Catalysed by beta-galactosidase: J2J98_18905, J2J98_21380.
- Lactosylceramide sulfate <=> Gangliotriaosylceramide-II3 sulfate. Gangliotriaosylceramide-II3 sulfate + H2O <=> Lactosylceramide sulfate + N-Acetyl-D-galactosamine (R12963, EC 3.2.1.52). Catalysed by hexosaminidase: J2J98_18775, J2J98_25725.
- Glutathione <=> Cys-Gly. Glutathione + H2O <=> Cys-Gly + L-Glutamate (R00494, EC 3.4.19.13). Catalysed by gamma-glutamyltranspeptidase / glutathione hydrolase: ggt (J2J98_17975), J2J98_20645.
- Cys-Gly <=> Glycine + L-Cysteine. Cys-Gly + H2O <=> L-Cysteine + Glycine (R00899, EC 3.4.11.1, 3.4.11.2). Catalysed by leucyl aminopeptidase: J2J98_01080, J2J98_07285; aminopeptidase N: pepN (J2J98_06480).
- Glutathione <=> (5-L-Glutamyl)-L-amino acid. Glutathione + L-Amino acid <=> Cys-Gly + (5-L-Glutamyl)-L-amino acid (R01262, EC 2.3.2.2). Catalysed by gamma-glutamyltranspeptidase / glutathione hydrolase: ggt, J2J98_20645.
- Glutathione <=> R-S-Glutathione. RX + Glutathione <=> Halide + R-S-Glutathione (R03522, EC 2.5.1.18). Catalysed by glutathione S-transferase: J2J98_01400, J2J98_01520, J2J98_04940, J2J98_05265, J2J98_05650, J2J98_05700, J2J98_06045, J2J98_06380, J2J98_07390, J2J98_11630, J2J98_12150, J2J98_20415, J2J98_24780, J2J98_28185.
- R-S-Glutathione <=> R-S-Cysteinylglycine. R-S-Glutathione + H2O <=> R-S-Cysteinylglycine + L-Glutamate (R03916, EC 2.3.2.2). Catalysed by gamma-glutamyltranspeptidase / glutathione hydrolase: ggt, J2J98_20645.
- R-S-Cysteinylglycine <=> S-Substituted L-cysteine. R-S-Cysteinylglycine + H2O <=> S-Substituted L-cysteine + Glycine (R04951, EC 3.4.11.1, 3.4.11.2). Catalysed by leucyl aminopeptidase: J2J98_01080, J2J98_07285; aminopeptidase N: pepN.
- Glutathione disulfide <=> Glutathione. 2 Glutathione + NADP+ <=> Glutathione disulfide + NADPH + H+ (R00115, EC 1.8.1.7). Catalysed by glutathione reductase (NADPH): gor (J2J98_11900).
- Glutathione <=> 5-Oxoproline + Cys-Gly. Glutathione <=> Cys-Gly + 5-Oxoproline (R11861, EC 4.3.2.7). Catalysed by glutathione-specific gamma-glutamylcyclotransferase: J2J98_19345, J2J98_22310.
- Glutathione disulfide <=> Glutathione. Hydrogen peroxide + 2 Glutathione <=> Glutathione disulfide + 2 H2O (R00274, EC 1.11.1.9). Catalysed by glutathione peroxidase: J2J98_07950.
- Glutathione disulfide <=> Glutathione. 2 Glutathione + ROOH <=> Glutathione disulfide + H2O + ROH (R12578, EC 1.11.1.27). Catalysed by glutaredoxin/glutathione-dependent peroxiredoxin: J2J98_04795.
- L-Fucose <=> L-Fucono-1,5-lactone. L-Fucose + NAD+ <=> L-Fucono-1,5-lactone + NADH + H+ (R08926, EC 1.1.1.122). Catalysed by D-threo-aldose 1-dehydrogenase: J2J98_02405, J2J98_22930.
- Nitroalkane <=> Nitrite. Ethylnitronate + Oxygen + Reduced FMN <=> Acetaldehyde + Nitrite + FMN + H2O (R00025, EC 1.13.12.16). Catalysed by nitronate monooxygenase: J2J98_02455, J2J98_22405.
- Peptide <=> L-Proline. Peptide + H2O <=> L-Proline + Peptide (R00135, EC 3.4.11.5). Catalysed by proline iminopeptidase: pip (J2J98_07110), pip (J2J98_11085), J2J98_29900.
- (R)-Malate <=> Pyruvate. (R)-Malate + NAD+ <=> Pyruvate + CO2 + NADH + H+ (R00215, EC 1.1.1.83). Catalysed by tartrate dehydrogenase/decarboxylase / D-malate dehydrogenase: J2J98_23260.
- 4-Hydroxy-2-oxoglutarate <=> Glyoxylate. 4-Hydroxy-2-oxoglutarate <=> Pyruvate + Glyoxylate (R00470, EC 4.1.3.42). Catalysed by 2-dehydro-3-deoxyphosphogluconate aldolase / (4S)-4-hydroxy-2-oxoglutarate aldolase: J2J98_18505.
- L-Asparagine <=> L-Aspartate. L-Asparagine + H2O <=> L-Aspartate + Ammonia (R00485, EC 3.5.1.1). Catalysed by L-asparaginase / beta-aspartyl-peptidase: J2J98_22475.
- Formamide <=> Ammonia. Formamide + H2O <=> Formate + Ammonia (R00524, EC 3.5.1.49). Catalysed by formamidase: J2J98_28550.
- Nitrile <=> Ammonia. Nitrile + 2 H2O <=> Carboxylate + Ammonia (R00540, EC 3.5.5.1). Catalysed by nitrilase: J2J98_26875.
- ITP <=> IMP. ITP + H2O <=> IMP + Diphosphate (R00720, EC 3.6.1.66). Catalysed by XTP/dITP diphosphohydrolase: rdgB; nucleoside triphosphate diphosphatase: mazG.
- ITP <=> IDP. ATP + IDP <=> ADP + ITP (R00722, EC 2.7.4.6). Catalysed by nucleoside-diphosphate kinase: ndk.
- Ethanol <=> Acetaldehyde. Ethanol + NADP+ <=> Acetaldehyde + NADPH + H+ (R00746, EC 1.1.1.2). Catalysed by alcohol dehydrogenase (NADP+): J2J98_13885.
- Ethanol <=> Acetaldehyde. Ethanol + NAD+ <=> Acetaldehyde + NADH + H+ (R00754, EC 1.1.1.1). Catalysed by alcohol dehydrogenase: J2J98_05975, J2J98_12390; S-(hydroxymethyl)glutathione dehydrogenase / alcohol dehydrogenase: J2J98_11180, J2J98_23005; alcohol dehydrogenase, propanol-preferring: adhP, J2J98_02900, J2J98_29730.
- Mannitol <=> D-Fructose. Mannitol + NAD+ <=> D-Fructose + NADH + H+ (R00868, EC 1.1.1.67). Catalysed by mannitol 2-dehydrogenase: J2J98_18730.
- D-Ribose <=> D-Ribose 5-phosphate. ATP + D-Ribose <=> ADP + D-Ribose 5-phosphate (R01051, EC 2.7.1.15). Catalysed by ribokinase: J2J98_02020, J2J98_28675.
- O-Acetyl-L-homoserine <=> L-Homocysteine. O-Acetyl-L-homoserine + Hydrogen sulfide <=> L-Homocysteine + Acetate (R01287, EC 2.5.1.49). Catalysed by O-acetylhomoserine (thiol)-lyase: J2J98_07840, J2J98_27370.
- Acyl-[acyl-carrier protein] <=> trans-2,3-Dehydroacyl-[acyl-carrier protein]. Acyl-[acyl-carrier protein] + NADP+ <=> trans-2,3-Dehydroacyl-[acyl-carrier protein] + NADPH + H+ (R01404, EC 1.3.1.10). Catalysed by enoyl-[acyl-carrier protein] reductase I: fabI.
- 5-Methylcytosine <=> Thymine. 5-Methylcytosine + H2O <=> Thymine + Ammonia (R01411, EC 3.5.4.1). Catalysed by cytosine/creatinine deaminase: J2J98_28495, J2J98_30085.
- 1,4-beta-D-Xylan <=> D-Xylose. D-Xylose + 1,4-beta-D-Xylan <=> 1,4-beta-D-Xylan + H2O (R01433, EC 3.2.1.37). Catalysed by xylan 1,4-beta-xylosidase: J2J98_12280.
- D-Xylonate <=> 2-Dehydro-3-deoxy-D-xylonate. D-Xylonate <=> 2-Dehydro-3-deoxy-D-xylonate + H2O (R02429, EC 4.2.1.82). Catalysed by xylonate dehydratase: J2J98_16895.
- D-Xylose <=> D-Xylulose (R01432, EC 5.3.1.5). Catalysed by xylose isomerase: xylA.
